Threonine and Lysine Metabolism in Bacteroides thetaiotaomicron VPI-5482
Subsystem of Bt (Clem-Jos/pairwise_tool_comp), a genome-scale metabolic model of Bacteroides thetaiotaomicron VPI-5482. It holds 11 reactions and 13 genes.

- proton + L-2-Amino-3-oxobutanoate => CO2 + Aminoacetone in the cytoplasm. L-2-amino-3-oxobutanoate decarboxylation (spontaneous) (EC 1.1.1.381), no gene assigned.
- ATP(4-) + L-Aspartate <=> ADP + 4-Phospho-L-aspartate in the cytoplasm. aspartate kinase (EC 2.7.2.4), encoded by COBRAProtein230 or COBRAProtein231 or COBRAProtein232.
- proton + Nicotinamide adenine dinucleotide phosphate - reduced + 4-Phospho-L-aspartate => Nicotinamide adenine dinucleotide phosphate + hydrogenphosphate + L-Aspartate 4-semialdehyde in the cytoplasm. Aspartate-semialdehyde dehydrogenase (EC 1.2.1.11), encoded by COBRAProtein221.
- pyruvate + L-Aspartate 4-semialdehyde => 2 H2O + proton + 2,3-Dihydrodipicolinate in the cytoplasm. dihydrodipicolinate synthase (EC 4.2.1.52), encoded by COBRAProtein356 or COBRAProtein357.
- proton + Nicotinamide adenine dinucleotide phosphate - reduced + 2,3-Dihydrodipicolinate => 2,3,4,5-Tetrahydrodipicolinate + Nicotinamide adenine dinucleotide phosphate in the cytoplasm. dihydrodipicolinate reductase (NADPH) (EC 1.3.1.26), encoded by COBRAProtein355.
- H2O + proton + 2,3,4,5-Tetrahydrodipicolinate + L-Glutamate => LL-2,6-Diaminoheptanedioate + 2-Oxoglutarate in the cytoplasm. L,L-diaminopimelate aminotransferase (irreversible) (EC 2.6.1.83), encoded by COBRAProtein2.
- LL-2,6-Diaminoheptanedioate <=> meso-2,6-Diaminoheptanedioate in the cytoplasm. diaminopimelate epimerase (EC 5.1.1.7), encoded by COBRAProtein340.
- proton + meso-2,6-Diaminoheptanedioate => CO2 + L-Lysine in the cytoplasm. diaminopimelate decarboxylase (EC 4.1.1.20), encoded by COBRAProtein339.
- L-Lysine <=> (3S)-3,6-Diaminohexanoate in the cytoplasm. Lysine 2,3-aminomutase (EC 5.4.3.2), encoded by COBRAProtein680.
- proton + L-Lysine => CO2 + 1,5-Diaminopentane in the cytoplasm. lysine decarboxylase (EC 4.1.1.18), encoded by COBRAProtein681.
- ATP(4-) + L-Homoserine => proton + ADP + O-Phospho-L-homoserine in the cytoplasm. homoserine kinase (EC 2.7.1.39), encoded by COBRAProtein633.

Genes: COBRAProtein2, COBRAProtein221, COBRAProtein230, COBRAProtein231, COBRAProtein232, COBRAProtein339, COBRAProtein340, COBRAProtein355, COBRAProtein356, COBRAProtein357, COBRAProtein633, COBRAProtein680, COBRAProtein681